Cardiolipin Biosynthesis CL(18:0/18:2(9Z,12Z)/22:5(7Z,10Z,13Z,16Z,19Z)/18:2(9Z,12Z)) (SMP0028238, PW029115)

Organism: Homo sapiens
Category: Metabolic

Summary:
Cardiolipin (CL) is an important component of the inner mitochondrial membrane where it constitutes about 20% of the total lipid composition. It is essential for the optimal function of numerous enzymes that are involved in mitochondrial energy metabolism. (Wikipedia) Cardiolipin biosynthesis occurs mainly in the mitochondria, but there also exists an alternative synthesis route for CDP-diacylglycerol that takes place in the endoplasmic reticulum. This second route may supplement this pathway. All membrane-localized enzymes are coloured dark green in the image. First, dihydroxyacetone phosphate (or glycerone phosphate) from glycolysis is used by the cytosolic enzyme glycerol-3-phosphate dehydrogenase [NAD(+)] to synthesize sn-glycerol 3-phosphate. Second, the mitochondrial outer membrane enzyme glycerol-3-phosphate acyltransferase esterifies an acyl-group to the sn-1 position of sn-glycerol 3-phosphate to form 1-acyl-sn-glycerol 3-phosphate (lysophosphatidic acid or LPA). Third, the enzyme 1-acyl-sn-glycerol-3-phosphate acyltransferase converts LPA into phosphatidic acid (PA or 1,2-diacyl-sn-glycerol 3-phosphate) by esterifying an acyl-group to the sn-2 position of the glycerol backbone. PA is then transferred to the inner mitochondrial membrane to continue cardiolipin synthesis. Fourth, magnesium-dependent phosphatidate cytidylyltransferase catalyzes the conversion of PA into CDP-diacylglycerol. Fifth, CDP-diacylglycerol--glycerol-3-phosphate 3-phosphatidyltransferase synthesizes phosphatidylglycerophosphate (PGP). Sixth, phosphatidylglycerophosphatase and protein-tyrosine phosphatase dephosphorylates PGP to form phosphatidylglycerol (PG). Last, cardiolipin synthase catalyzes the synthesis of cardiolipin by transferring a phosphatidyl group from a second CDP-diacylglycerol to PG. It requires a divalent metal cation cofactor.

Proteins:
Phosphatidate cytidylyltransferase 2 (CDS2, O95674); Cardiolipin synthase (CRLS1, Q9UJA2); CDP-diacylglycerol--glycerol-3-phosphate 3-phosphatidyltransferase, mitochondrial (PGS1, Q32NB8); Glycerol-3-phosphate acyltransferase 1, mitochondrial (GPAM, Q9HCL2); Glycerol-3-phosphate dehydrogenase [NAD(+)], cytoplasmic (GPD1, P21695); Phosphatidylglycerophosphatase and protein-tyrosine phosphatase 1 (PTPMT1, Q8WUK0); 1-acyl-sn-glycerol-3-phosphate acyltransferase epsilon (AGPAT5, Q9NUQ2)

Metabolites:
CDP-DG(18:0/18:2(9Z,12Z)); CDP-DG(22:5(7Z,10Z,13Z,16Z,19Z)/18:2(9Z,12Z)); CL(18:0/18:2(9Z,12Z)/22:5(7Z,10Z,13Z,16Z,19Z)/18:2(9Z,12Z)); Coenzyme A; Cytidine monophosphate; Cytidine triphosphate; Dihydroxyacetone phosphate; Glycerol 3-phosphate; Hydrogen Ion; LPA(18:0/0:0); Linoleoyl-CoA; NAD; NADH; PA(18:0/18:2(9Z,12Z)); PG(18:0/18:2(9Z,12Z)); PGP(18:0/18:2(9Z,12Z)); Phosphate; Pyrophosphate; Stearoyl-CoA; Water

Reactions:
1. NADH + Dihydroxyacetone phosphate + Hydrogen Ion => NAD + Glycerol 3-phosphate; catalysed by Glycerol-3-phosphate dehydrogenase [NAD(+)], cytoplasmic (GPD1)
2. Stearoyl-CoA + Glycerol 3-phosphate => Coenzyme A + LPA(18:0/0:0); catalysed by Glycerol-3-phosphate acyltransferase 1, mitochondrial (GPAM)
3. Linoleoyl-CoA + LPA(18:0/0:0) => Coenzyme A + PA(18:0/18:2(9Z,12Z)); catalysed by 1-acyl-sn-glycerol-3-phosphate acyltransferase epsilon (AGPAT5)
4. Cytidine triphosphate + PA(18:0/18:2(9Z,12Z)) => CDP-DG(18:0/18:2(9Z,12Z)) + Pyrophosphate; catalysed by Phosphatidate cytidylyltransferase 2 (CDS2); EC 2.7.7.41
5. CDP-DG(18:0/18:2(9Z,12Z)) + Glycerol 3-phosphate => Cytidine monophosphate + PGP(18:0/18:2(9Z,12Z)); catalysed by CDP-diacylglycerol--glycerol-3-phosphate 3-phosphatidyltransferase, mitochondrial (PGS1); EC 2.7.8.5
6. Water + PGP(18:0/18:2(9Z,12Z)) => PG(18:0/18:2(9Z,12Z)) + Phosphate; catalysed by Phosphatidylglycerophosphatase and protein-tyrosine phosphatase 1 (PTPMT1)
7. PG(18:0/18:2(9Z,12Z)) + CDP-DG(22:5(7Z,10Z,13Z,16Z,19Z)/18:2(9Z,12Z)) => Cytidine monophosphate + CL(18:0/18:2(9Z,12Z)/22:5(7Z,10Z,13Z,16Z,19Z)/18:2(9Z,12Z)); catalysed by Cardiolipin synthase (CRLS1)

Linked pathways:
Glycolysis via Dihydroxyacetone phosphate

References:
PMID 16678169, PMID 21173190, PMID 22409430, PMID 18238778, PMID 16460752, PMID 24549054, PMID 7772607, PMID 14702039, PMID 17974005